blankName (saracardoso/Metabolic_Models): Androgen metabolism
Organism: Homo sapiens
29 reactions and 23 genes.

1. MAR01945, EC 1.14.99.9
   H+ + NADPH + O2 + pregnenolone -> 17alpha-hydroxypregnenolone + H2O + NADP+  (endoplasmic reticulum)
   Genes: CYP17A1 Closed in the default model.

2. MAR01960, EC 1.14.99.-
   17alpha-hydroxypregnenolone + NADPH + O2 -> acetate + dehydroepiandrosterone + H2O + NADP+  (endoplasmic reticulum)
   Genes: CYP17A1 or BCO2
   Evidence: PMID 7578007, 10049998, 7578007, 10049998 Closed in the default model.

3. MAR01968, EC 1.1.1.145
   dehydroepiandrosterone + NAD+ -> 5-androstene-3,17-dione + H+ + NADH  (endoplasmic reticulum)
   Genes: HSD3B1 or HSD3B2 Closed in the default model.

4. MAR01971, EC 5.3.3.1
   5-androstene-3,17-dione + H+ + NAD+ -> 4-androstene-3,17-dione + NADH  (endoplasmic reticulum)
   Genes: HSD3B1 or HSD3B2
   Evidence: PMID 2243100, 9536209 Closed in the default model.

5. MAR01974, EC 1.1.1.62, 1.1.1.64
   4-androstene-3,17-dione + H+ + NADPH -> NADP+ + testosterone  (endoplasmic reticulum)
   Genes: HSD17B6 or HSD17B2 or HSD17B1 or HSD17B3 or HSD17B7 or HSD17B12 or AKR1C3 or HSD17B11 or HSD17B8
   Evidence: PMID 10049998 Closed in the default model.

6. MAR01977, EC 1.3.1.22
   H+ + NADPH + testosterone -> 5-alpha-dihydrotestosterone + NADP+  (endoplasmic reticulum)
   Genes: SRD5A3 or SRD5A1 or SRD5A2
   Evidence: PMID 2339109, 1944596, 9208814, 17986282, 9536209 Closed in the default model.

7. MAR02015, EC 1.3.1.22
   4-androstene-3,17-dione + H+ + NADPH -> 5alpha-androstane-3,17-dione + NADP+  (endoplasmic reticulum)
   Genes: SRD5A3 or SRD5A1 or SRD5A2 Closed in the default model.

8. MAR02017, EC 1.1.1.209, 1.1.1.213, 1.1.1.50
   5alpha-androstane-3,17-dione + H+ + NADH -> androsterone + NAD+  (endoplasmic reticulum)
   Genes: AKR1C2 or AKR1C1 or AKR1C3 or AKR1C4

9. MAR02019, EC 1.1.1.209, 1.1.1.213, 1.1.1.50
   5alpha-androstane-3,17-dione + H+ + NADPH -> androsterone + NADP+  (endoplasmic reticulum)
   Genes: AKR1C2 or AKR1C1 or AKR1C3 or AKR1C4

10. MAR02020, EC 3.1.6.2
   androsterone sulfate + H2O <-> androsterone + H+ + sulfate  (cytosol)
   Genes: STS
   Evidence: PMID 2969800

11. MAR02025, EC 3.1.6.2
   5-alpha-dihydrotestosterone + H+ + sulfate <-> 5alpha-dihydrotestosterone-sulfate + H2O  (cytosol)
   Genes: STS
   Evidence: PMID 11886493

12. MAR01944, EC 1.14.99.9
   H+ + NADPH + O2 + pregnenolone -> 17alpha-hydroxypregnenolone + H2O + NADP+  (cytosol)
   Genes: CYP17A1
   Evidence: PMID 10406467

13. MAR01958, EC 4.1.2.30
   17alpha-hydroxypregnenolone + 2 H+ + 2 NADPH + O2 -> acetaldehyde + dehydroepiandrosterone + 2 H2O + 2 NADP+  (cytosol)
   Genes: CYP17A1
   Evidence: PMID 10406467, 9536209 Closed in the default model.

14. MAR01967, EC 1.1.1.145
   dehydroepiandrosterone + NAD+ -> 5-androstene-3,17-dione + H+ + NADH  (cytosol)
   Genes: HSD3B1 or HSD3B2 Closed in the default model.

15. MAR01970, EC 5.3.3.1
   5-androstene-3,17-dione + H+ + NAD+ -> 4-androstene-3,17-dione + NADH  (cytosol)
   Genes: HSD3B1 or HSD3B2
   Evidence: PMID 2243100, 9536209 Closed in the default model.

16. MAR01973, EC 1.1.1.62, 1.1.1.64
   4-androstene-3,17-dione + H+ + NADPH -> NADP+ + testosterone  (cytosol)
   Genes: HSD17B6 or HSD17B2 or HSD17B1 or HSD17B3 or HSD17B7 or HSD17B12 or AKR1C3 or HSD17B11 or HSD17B8
   Evidence: PMID 2197970, 8547185, 8075637, 9536209, 10049998

17. MAR01976, EC 1.3.1.22
   H+ + NADPH + testosterone -> 5-alpha-dihydrotestosterone + NADP+  (cytosol)
   Genes: SRD5A3 or SRD5A1 or SRD5A2
   Evidence: PMID 2339109, 1944596, 9208814, 17986282, 9536209 Closed in the default model.

18. MAR01978, EC 1.1.1.50
   5-alpha-dihydrotestosterone + H+ + NADPH <-> 5alpha-androstane-3alpha,17beta-diol + NADP+  (cytosol)
   Genes: AKR1C4
   Evidence: PMID 11134149, 10487690

19. MAR02014, EC 1.3.1.3, 1.3.99.6
   4-androstene-3,17-dione + H+ + NADPH <-> 5alpha-androstane-3,17-dione + NADP+  (cytosol)
   Genes: AKR1D1

20. MAR02016, EC 1.1.1.209, 1.1.1.213, 1.1.1.50
   5alpha-androstane-3,17-dione + H+ + NADH -> androsterone + NAD+  (cytosol)
   Genes: AKR1C2 or AKR1C1 or AKR1C3 or AKR1C4 Closed in the default model.

21. MAR02018, EC 1.1.1.209, 1.1.1.213, 1.1.1.50
   5alpha-androstane-3,17-dione + H+ + NADPH -> androsterone + NADP+  (cytosol)
   Genes: AKR1C2 or AKR1C1 or AKR1C3 or AKR1C4

22. MAR01969, EC 2.8.2.4
   dehydroepiandrosterone + PAPS -> dehydroepiandrosterone sulfate + H+ + PAP  (cytosol)
   Genes: SULT1E1
   Evidence: PMID 7589785, 10049998

23. MAR01959, EC 1.14.99.-
   17alpha-hydroxypregnenolone + NADPH + O2 -> acetate + dehydroepiandrosterone + H2O + NADP+  (cytosol)
   Genes: CYP17A1 or BCO2
   Evidence: PMID 7578007, 10049998, 7578007, 10049998

24. MAR01962, EC 2.8.2.2
   17alpha-hydroxypregnenolone + PAPS -> 17alpha-hydroxypregnenolone sulfate + H+ + PAP  (cytosol)
   Genes: SULT2B1
   Evidence: PMID 1606923, 10049998

25. MAR01963, EC 3.1.6.2
   17alpha-hydroxypregnenolone sulfate + H2O -> 17alpha-hydroxypregnenolone + H+ + sulfate  (cytosol)
   Genes: STS
   Evidence: PMID 1606923, 10049998

26. MAR01982, EC 1.1.1.145
   17alpha-hydroxypregnenolone + NAD+ -> H+ + NADH + pregn-5-ene-3,20-dione-17-ol  (cytosol)
   Genes: HSD3B1 or HSD3B2
   Evidence: PMID 2243100, 2770297, 1944309, 12832414 Closed in the default model.

27. MAR01983, EC 5.3.3.1
   pregn-5-ene-3,20-dione-17-ol -> 17alpha-hydroxyprogesterone  (cytosol)
   Genes: HSD3B1 or HSD3B2
   Evidence: PMID 2243100 Closed in the default model.

28. MAR01952, EC 2.8.2.2
   PAPS + pregnenolone -> H+ + PAP + pregnenolone sulfate  (cytosol)
   Genes: SULT2B1

29. MAR01953, EC 3.1.6.2
   H2O + pregnenolone sulfate -> H+ + pregnenolone + sulfate  (cytosol)
   Genes: STS
   Evidence: PMID 10049998, 1606923

Genes: CYP17A1, SULT2B1, STS, BCO2, HSD3B1, HSD3B2, SULT1E1, HSD17B6, HSD17B2, HSD17B1, HSD17B3, HSD17B7, HSD17B12, AKR1C3, HSD17B11, HSD17B8, SRD5A3, SRD5A1, SRD5A2, AKR1C4, AKR1D1, AKR1C2, AKR1C1